Cardiolipin Biosynthesis CL(a-13:0/i-13:0/i-17:0/a-21:0) (SMP0045777, PW046683)

Organism: Homo sapiens
Category: Metabolite Pathway / Disease

Summary:
Cardiolipin (CL) is an important component of the inner mitochondrial membrane where it constitutes about 20% of the total lipid composition. It is essential for the optimal function of numerous enzymes that are involved in mitochondrial energy metabolism. (Wikipedia) Cardiolipin biosynthesis occurs mainly in the mitochondria, but there also exists an alternative synthesis route for CDP-diacylglycerol that takes place in the endoplasmic reticulum. This second route may supplement this pathway. All membrane-localized enzymes are coloured dark green in the image. First, dihydroxyacetone phosphate (or glycerone phosphate) from glycolysis is used by the cytosolic enzyme glycerol-3-phosphate dehydrogenase [NAD(+)] to synthesize sn-glycerol 3-phosphate. Second, the mitochondrial outer membrane enzyme glycerol-3-phosphate acyltransferase esterifies an acyl-group to the sn-1 position of sn-glycerol 3-phosphate to form 1-acyl-sn-glycerol 3-phosphate (lysophosphatidic acid or LPA). Third, the enzyme 1-acyl-sn-glycerol-3-phosphate acyltransferase converts LPA into phosphatidic acid (PA or 1,2-diacyl-sn-glycerol 3-phosphate) by esterifying an acyl-group to the sn-2 position of the glycerol backbone. PA is then transferred to the inner mitochondrial membrane to continue cardiolipin synthesis. Fourth, magnesium-dependent phosphatidate cytidylyltransferase catalyzes the conversion of PA into CDP-diacylglycerol. Fifth, CDP-diacylglycerol--glycerol-3-phosphate 3-phosphatidyltransferase synthesizes phosphatidylglycerophosphate (PGP). Sixth, phosphatidylglycerophosphatase and protein-tyrosine phosphatase dephosphorylates PGP to form phosphatidylglycerol (PG). Last, cardiolipin synthase catalyzes the synthesis of cardiolipin by transferring a phosphatidyl group from a second CDP-diacylglycerol to PG. It requires a divalent metal cation cofactor. Newly synthesized cardiolipins undergo remodeling, a process carried out by the enzyme tafazzin. A mutated tafazzin gene disrupts this post-synthetic remodeling and causes Barth syndrome (BTHS), an X-linked human disease (PMID: 16973164). BTHS patients seem to lack acyl specificity and consequently, many potential cardiolipin species can exist (PMID: 16226238).

Proteins:
Phosphatidate cytidylyltransferase 2 (CDS2, O95674); Cardiolipin synthase (CRLS1, Q9UJA2); CDP-diacylglycerol--glycerol-3-phosphate 3-phosphatidyltransferase, mitochondrial (PGS1, Q32NB8); Glycerol-3-phosphate acyltransferase 1, mitochondrial (GPAM, Q9HCL2); Glycerol-3-phosphate dehydrogenase [NAD(+)], cytoplasmic (GPD1, P21695); Phosphatidylglycerophosphatase and protein-tyrosine phosphatase 1 (PTPMT1, Q8WUK0); 1-acyl-sn-glycerol-3-phosphate acyltransferase epsilon (AGPAT5, Q9NUQ2)

Metabolites:
Anteisotridecanoyl-CoA; CDP-DG(a-13:0/i-13:0); CDP-DG(i-17:0/a-21:0); CL(a-13:0/i-13:0/i-17:0/a-21:0); Coenzyme A; Cytidine monophosphate; Cytidine triphosphate; Dihydroxyacetone phosphate; Glycerol 3-phosphate; Hydrogen Ion; Isotridecanoyl-CoA; LPA(a-13:0/0:0); NAD; NADH; PA(a-13:0/i-13:0); PG(a-13:0/i-13:0); PGP(a-13:0/i-13:0); Phosphate; Pyrophosphate; Water

Reactions:
1. NADH + Dihydroxyacetone phosphate + Hydrogen Ion => NAD + Glycerol 3-phosphate; enzyme: Glycerol-3-phosphate dehydrogenase [NAD(+)], cytoplasmic (GPD1)
2. Anteisotridecanoyl-CoA + Glycerol 3-phosphate => Coenzyme A + LPA(a-13:0/0:0); enzyme: Glycerol-3-phosphate acyltransferase 1, mitochondrial (GPAM)
3. LPA(a-13:0/0:0) + Isotridecanoyl-CoA => Coenzyme A + PA(a-13:0/i-13:0); enzyme: 1-acyl-sn-glycerol-3-phosphate acyltransferase epsilon (AGPAT5)
4. Cytidine triphosphate + PA(a-13:0/i-13:0) => CDP-DG(a-13:0/i-13:0) + Pyrophosphate; enzyme: Phosphatidate cytidylyltransferase 2 (CDS2); EC 2.7.7.41
5. CDP-DG(a-13:0/i-13:0) + Glycerol 3-phosphate => Cytidine monophosphate + PGP(a-13:0/i-13:0); enzyme: CDP-diacylglycerol--glycerol-3-phosphate 3-phosphatidyltransferase, mitochondrial (PGS1); EC 2.7.8.5
6. PGP(a-13:0/i-13:0) + Water => PG(a-13:0/i-13:0) + Phosphate; enzyme: Phosphatidylglycerophosphatase and protein-tyrosine phosphatase 1 (PTPMT1)
7. PG(a-13:0/i-13:0) + CDP-DG(i-17:0/a-21:0) => Cytidine monophosphate + CL(a-13:0/i-13:0/i-17:0/a-21:0); enzyme: Cardiolipin synthase (CRLS1)

Linked pathways:
Glycolysis via Dihydroxyacetone phosphate

References:
PMID 16678169, PMID 21173190, PMID 22409430, PMID 18238778, PMID 16460752, PMID 24549054, PMID 7772607, PMID 14702039, PMID 17974005